Sphingolipid metabolism in Saccharomyces cerevisiae S288C
Subsystem of Model Exported from COBRA Toolbox (hongzhonglu/yeast_GEM_multi_omics_analysis), a genome-scale metabolic model of Saccharomyces cerevisiae S288C. It holds 67 reactions and 6 genes.

reaction | equation | compartment | EC | gene rule | PMID
3-dehydrosphinganine reductase | 3-ketosphinganine + H+ + NADPH -> NADP(+) + sphinganine | cytoplasm | - | TSC10 | -
sphingolipid long chain base kinase (sphinganine) | ATP + sphinganine -> ADP + H+ + sphinganine 1-phosphate | cytoplasm | - | LCB5 or LCB4 | -
sphinganine phosphate lyase | sphinganine 1-phosphate -> hexadecanal + O-phosphoethanolamine | cytoplasm | - | DPL1 | -
IPS phospholipase C | H2O + mannosylinositol phosphorylceramide A (C24) -> ceramide-1 (C24) + mannose-1D-myo-inositol 1-phosphate | cytoplasm | - | ISC1 | -
IPS phospholipase C | H2O + mannosylinositol phosphorylceramide A (C26) -> ceramide-1 (C26) + mannose-1D-myo-inositol 1-phosphate | cytoplasm | - | ISC1 | -
IPS phospholipase C | H2O + mannosylinositol phosphorylceramide B' (C24) -> ceramide-2' (C24) + mannose-1D-myo-inositol 1-phosphate | cytoplasm | - | ISC1 | -
IPS phospholipase C | H2O + mannosylinositol phosphorylceramide B' (C26) -> ceramide-2' (C26) + mannose-1D-myo-inositol 1-phosphate | cytoplasm | - | ISC1 | -
IPS phospholipase C | H2O + mannosylinositol phosphorylceramide B (C24) -> ceramide-2 (C24) + mannose-1D-myo-inositol 1-phosphate | cytoplasm | - | ISC1 | -
IPS phospholipase C | H2O + mannosylinositol phosphorylceramide B (C26) -> ceramide-2 (C26) + mannose-1D-myo-inositol 1-phosphate | cytoplasm | - | ISC1 | -
IPS phospholipase C | H2O + mannosylinositol phosphorylceramide C (C24) -> ceramide-3 (C24) + mannose-1D-myo-inositol 1-phosphate | cytoplasm | - | ISC1 | -
IPS phospholipase C | H2O + mannosylinositol phosphorylceramide C (C26) -> ceramide-3 (C26) + mannose-1D-myo-inositol 1-phosphate | cytoplasm | - | ISC1 | -
IPS phospholipase C | H2O + mannosylinositol phosphorylceramide D (C24) -> ceramide-4 (C24) + mannose-1D-myo-inositol 1-phosphate | cytoplasm | - | ISC1 | -
IPS phospholipase C | H2O + mannosylinositol phosphorylceramide D (C26) -> ceramide-4 (C26) + mannose-1D-myo-inositol 1-phosphate | cytoplasm | - | ISC1 | -
IPS phospholipase C | H2O + inositol phosphomannosylinositol phosphoceramide A (C24) -> ceramide-1 (C24) + mannose-(1D-myo-inositol 1-phosphate)2 | cytoplasm | - | ISC1 | -
IPS phospholipase C | H2O + inositol phosphomannosylinositol phosphoceramide A (C26) -> ceramide-1 (C26) + mannose-(1D-myo-inositol 1-phosphate)2 | cytoplasm | - | ISC1 | -
IPS phospholipase C | H2O + inositol phosphomannosylinositol phosphoceramide B' (C24) -> ceramide-2' (C24) + mannose-(1D-myo-inositol 1-phosphate)2 | cytoplasm | - | ISC1 | -
IPS phospholipase C | H2O + inositol phosphomannosylinositol phosphoceramide B' (C26) -> ceramide-2' (C26) + mannose-(1D-myo-inositol 1-phosphate)2 | cytoplasm | - | ISC1 | -
IPS phospholipase C | H2O + inositol phosphomannosylinositol phosphoceramide B (C24) -> ceramide-2 (C24) + mannose-(1D-myo-inositol 1-phosphate)2 | cytoplasm | - | ISC1 | -
IPS phospholipase C | H2O + inositol phosphomannosylinositol phosphoceramide B (C26) -> ceramide-2 (C26) + mannose-(1D-myo-inositol 1-phosphate)2 | cytoplasm | - | ISC1 | -
IPS phospholipase C | H2O + inositol phosphomannosylinositol phosphoceramide C (C24) -> ceramide-3 (C24) + mannose-(1D-myo-inositol 1-phosphate)2 | cytoplasm | - | ISC1 | -
IPS phospholipase C | H2O + inositol phosphomannosylinositol phosphoceramide C (C26) -> ceramide-3 (C26) + mannose-(1D-myo-inositol 1-phosphate)2 | cytoplasm | - | ISC1 | -
IPS phospholipase C | H2O + inositol phosphomannosylinositol phosphoceramide D (C24) -> ceramide-4 (C24) + mannose-(1D-myo-inositol 1-phosphate)2 | cytoplasm | - | ISC1 | -
IPS phospholipase C | H2O + inositol phosphomannosylinositol phosphoceramide D (C26) -> ceramide-4 (C26) + mannose-(1D-myo-inositol 1-phosphate)2 | cytoplasm | - | ISC1 | -
IPS phospholipase C | H2O + inositol-P-ceramide A (C24) -> 1D-myo-inositol 3-phosphate + ceramide-1 (C24) + 2 H+ | cytoplasm | - | ISC1 | -
IPS phospholipase C | H2O + inositol-P-ceramide A (C26) -> 1D-myo-inositol 3-phosphate + ceramide-1 (C26) + 2 H+ | cytoplasm | - | ISC1 | -
IPS phospholipase C | H2O + inositol-P-ceramide B' (C24) -> 1D-myo-inositol 3-phosphate + ceramide-2' (C24) + 2 H+ | cytoplasm | - | ISC1 | -
IPS phospholipase C | H2O + inositol-P-ceramide B' (C26) -> 1D-myo-inositol 3-phosphate + ceramide-2' (C26) + 2 H+ | cytoplasm | - | ISC1 | -
IPS phospholipase C | H2O + inositol-P-ceramide B (C24) -> 1D-myo-inositol 3-phosphate + ceramide-2 (C24) + 2 H+ | cytoplasm | - | ISC1 | -
IPS phospholipase C | H2O + inositol-P-ceramide B (C26) -> 1D-myo-inositol 3-phosphate + ceramide-2 (C26) + 2 H+ | cytoplasm | - | ISC1 | -
IPS phospholipase C | H2O + inositol-P-ceramide C (C24) -> 1D-myo-inositol 3-phosphate + ceramide-3 (C24) + 2 H+ | cytoplasm | - | ISC1 | -
IPS phospholipase C | H2O + inositol-P-ceramide C (C26) -> 1D-myo-inositol 3-phosphate + ceramide-3 (C26) + 2 H+ | cytoplasm | - | ISC1 | -
IPS phospholipase C | H2O + inositol-P-ceramide D (C24) -> 1D-myo-inositol 3-phosphate + ceramide-4 (C24) + 2 H+ | cytoplasm | - | ISC1 | -
IPS phospholipase C | H2O + inositol-P-ceramide D (C26) -> 1D-myo-inositol 3-phosphate + ceramide-4 (C26) + 2 H+ | cytoplasm | - | ISC1 | -
IPS phospholipase C | H2O + mannosylinositol phosphorylceramide A (C24) -> ceramide-1 (C24) + mannose-1D-myo-inositol 1-phosphate | cytoplasm | - | ISC1 | -
IPS phospholipase C | H2O + mannosylinositol phosphorylceramide A (C26) -> ceramide-1 (C26) + mannose-1D-myo-inositol 1-phosphate | cytoplasm | - | ISC1 | -
IPS phospholipase C | H2O + mannosylinositol phosphorylceramide B' (C24) -> ceramide-2' (C24) + mannose-1D-myo-inositol 1-phosphate | cytoplasm | - | ISC1 | -
IPS phospholipase C | H2O + mannosylinositol phosphorylceramide B' (C26) -> ceramide-2' (C26) + mannose-1D-myo-inositol 1-phosphate | cytoplasm | - | ISC1 | -
IPS phospholipase C | H2O + mannosylinositol phosphorylceramide B (C24) -> ceramide-2 (C24) + mannose-1D-myo-inositol 1-phosphate | cytoplasm | - | ISC1 | -
IPS phospholipase C | H2O + mannosylinositol phosphorylceramide B (C26) -> ceramide-2 (C26) + mannose-1D-myo-inositol 1-phosphate | cytoplasm | - | ISC1 | -
IPS phospholipase C | H2O + mannosylinositol phosphorylceramide C (C24) -> ceramide-3 (C24) + mannose-1D-myo-inositol 1-phosphate | cytoplasm | - | ISC1 | -
IPS phospholipase C | H2O + mannosylinositol phosphorylceramide C (C26) -> ceramide-3 (C26) + mannose-1D-myo-inositol 1-phosphate | cytoplasm | - | ISC1 | -
IPS phospholipase C | H2O + mannosylinositol phosphorylceramide D (C24) -> ceramide-4 (C24) + mannose-1D-myo-inositol 1-phosphate | cytoplasm | - | ISC1 | -
IPS phospholipase C | H2O + mannosylinositol phosphorylceramide D (C26) -> ceramide-4 (C26) + mannose-1D-myo-inositol 1-phosphate | cytoplasm | - | ISC1 | -
IPS phospholipase C | H2O + inositol phosphomannosylinositol phosphoceramide A (C24) -> ceramide-1 (C24) + mannose-(1D-myo-inositol 1-phosphate)2 | cytoplasm | - | ISC1 | -
IPS phospholipase C | H2O + inositol phosphomannosylinositol phosphoceramide A (C26) -> ceramide-1 (C26) + mannose-(1D-myo-inositol 1-phosphate)2 | cytoplasm | - | ISC1 | -
IPS phospholipase C | H2O + inositol phosphomannosylinositol phosphoceramide B' (C24) -> ceramide-2' (C24) + mannose-(1D-myo-inositol 1-phosphate)2 | cytoplasm | - | ISC1 | -
IPS phospholipase C | H2O + inositol phosphomannosylinositol phosphoceramide B' (C26) -> ceramide-2' (C26) + mannose-(1D-myo-inositol 1-phosphate)2 | cytoplasm | - | ISC1 | -
IPS phospholipase C | H2O + inositol phosphomannosylinositol phosphoceramide B (C24) -> ceramide-2 (C24) + mannose-(1D-myo-inositol 1-phosphate)2 | cytoplasm | - | ISC1 | -
IPS phospholipase C | H2O + inositol phosphomannosylinositol phosphoceramide B (C26) -> ceramide-2 (C26) + mannose-(1D-myo-inositol 1-phosphate)2 | cytoplasm | - | ISC1 | -
IPS phospholipase C | H2O + inositol phosphomannosylinositol phosphoceramide C (C24) -> ceramide-3 (C24) + mannose-(1D-myo-inositol 1-phosphate)2 | cytoplasm | - | ISC1 | -
IPS phospholipase C | H2O + inositol phosphomannosylinositol phosphoceramide C (C26) -> ceramide-3 (C26) + mannose-(1D-myo-inositol 1-phosphate)2 | cytoplasm | - | ISC1 | -
IPS phospholipase C | H2O + inositol phosphomannosylinositol phosphoceramide D (C24) -> ceramide-4 (C24) + mannose-(1D-myo-inositol 1-phosphate)2 | cytoplasm | - | ISC1 | -
IPS phospholipase C | H2O + inositol phosphomannosylinositol phosphoceramide D (C26) -> ceramide-4 (C26) + mannose-(1D-myo-inositol 1-phosphate)2 | cytoplasm | - | ISC1 | -
IPS phospholipase C | H2O + inositol-P-ceramide A (C24) -> 1D-myo-inositol 1-phosphate + ceramide-1 (C24) + 2 H+ | cytoplasm | - | ISC1 | -
IPS phospholipase C | H2O + inositol-P-ceramide A (C26) -> 1D-myo-inositol 1-phosphate + ceramide-1 (C26) + 2 H+ | cytoplasm | - | ISC1 | -
IPS phospholipase C | H2O + inositol-P-ceramide B' (C24) -> 1D-myo-inositol 1-phosphate + ceramide-2' (C24) + 2 H+ | cytoplasm | - | ISC1 | -
IPS phospholipase C | H2O + inositol-P-ceramide B' (C26) -> 1D-myo-inositol 1-phosphate + ceramide-2' (C26) + 2 H+ | cytoplasm | - | ISC1 | -
IPS phospholipase C | H2O + inositol-P-ceramide B (C24) -> 1D-myo-inositol 1-phosphate + ceramide-2 (C24) + 2 H+ | cytoplasm | - | ISC1 | -
IPS phospholipase C | H2O + inositol-P-ceramide B (C26) -> 1D-myo-inositol 1-phosphate + ceramide-2 (C26) + 2 H+ | cytoplasm | - | ISC1 | -
IPS phospholipase C | H2O + inositol-P-ceramide C (C24) -> 1D-myo-inositol 1-phosphate + ceramide-3 (C24) + 2 H+ | cytoplasm | - | ISC1 | -
IPS phospholipase C | H2O + inositol-P-ceramide C (C26) -> 1D-myo-inositol 1-phosphate + ceramide-3 (C26) + 2 H+ | cytoplasm | - | ISC1 | -
IPS phospholipase C | H2O + inositol-P-ceramide D (C24) -> 1D-myo-inositol 1-phosphate + ceramide-4 (C24) + 2 H+ | cytoplasm | - | ISC1 | -
IPS phospholipase C | H2O + inositol-P-ceramide D (C26) -> 1D-myo-inositol 1-phosphate + ceramide-4 (C26) + 2 H+ | cytoplasm | - | ISC1 | -
sphingolipid long chain base kinase (phytosphingosine) | ATP + phytosphingosine -> ADP + H+ + phytosphingosine 1-phosphate | cytoplasm | - | LCB5 or LCB4 | -
Phytosphingosine phosphate lyase | phytosphingosine 1-phosphate -> 2-hydroxyhexadecanal + O-phosphoethanolamine | cytoplasm | - | DPL1 | -
2-Propyn-1-al:NAD+ oxidoreductase | H2O + NAD + 2-Propynal <-> 2 H+ + NADH + Propynoate | cytoplasm | - | HFD1 | -
3alpha,7alpha-Dihydroxy-5beta-cholestan-26-al:NAD+ oxidoreductase | H2O + NAD + 3alpha,7alpha-Dihydroxy-5beta-cholestan-26-al <-> 2 H+ + NADH + 3alpha,7alpha-Dihydroxy-5beta-cholestanate | cytoplasm | - | HFD1 | -